Prevotella_bergensis_DSM_17361_SEED_model (Waschina/gapseqEval): Valine, leucine and isoleucine biosynthesis
Organism: Hallella bergensis DSM 17361
7 reactions and 5 genes.
The model file names no subsystems; reactions are grouped by the subsystem or pathway that their identifiers have in BiGG, VMH, KEGG or MetaCyc, so a group may be only a fragment of its pathway.

- H2O + Acetyl-CoA + 3-Methyl-2-oxobutanoate → CoA + H+ + 2-Isopropylmalate in the cytosol_0. acetyl CoA 3 methyl 2 oxobutanoate C acetyltransferase thioester hydrolysing carboxymethyl forming (EC 2.3.3.13, 4.1.3.12), encoded by fig|585502.3.peg.1229.
- 2-Isopropylmalate ⇌ H2O + 2-Isopropylmaleate in the cytosol_0. 2-Isopropylmalate hydro-lyase (EC 4.2.1.33), encoded by fig|585502.3.peg.1227 or fig|585502.3.peg.1228 or (fig|585502.3.peg.1228 and fig|585502.3.peg.1227).
- 3-Isopropylmalate ⇌ H2O + 2-Isopropylmaleate in the cytosol_0. 3-Isopropylmalate hydro-lyase (EC 4.2.1.33), encoded by fig|585502.3.peg.1227 or fig|585502.3.peg.1228 or (fig|585502.3.peg.1227 and fig|585502.3.peg.1228).
- NAD + 3-Isopropylmalate ⇌ NADH + H+ + 2-isopropyl-3-oxosuccinate in the cytosol_0. 3-Isopropylmalate:NAD+ oxidoreductase (EC 1.1.1.85), encoded by fig|585502.3.peg.1224 or fig|585502.3.peg.1224.
- H+ + 2-isopropyl-3-oxosuccinate → CO2 + 4MOP in the cytosol_0. 2-Oxo-4-methyl-3-carboxypentanoate decarboxylation, encoded by fig|585502.3.peg.1224.
- 2,3-Dihydroxy-3-methylvalerate → H2O + 3MOP in the cytosol_0. 2 3 Dihydroxy 3 methylpentanoate hydro lyase (EC 4.2.1.9), encoded by fig|585502.3.peg.1590.
- NADH + CO2 + 2-Oxobutyrate ⇌ NAD + D-erythro-3-Methylmalate in the cytosol_0. 2R 3S 3 methylmalate NAD plus oxidoreductase (EC 1.1.1.85), encoded by fig|585502.3.peg.1224.